1019.50 (emmamglass/PATHGENN): Pentose and glucuronate interconversions
Organism: Capnocytophaga sputigena
3 reactions and 2 genes.
The model file names no subsystems; reactions are grouped by the subsystem or pathway that their identifiers have in BiGG, VMH, KEGG or MetaCyc, so a group may be only a fragment of its pathway.
Identifiers like rpj:N234_11265 are KEGG genes, often of other species, which seem to stand in for this genome's matching genes.

1. 2-Dehydro-3-deoxy-D-gluconate:NAD+ 5-oxidoreductase (rxn01124_c), EC 1.1.1.125, 1.1.1.127
   2-keto-3-deoxygluconate + NAD ⇌ 2,5-Diketo-3-deoxy-D-gluconate + NADH + H+  (cytosol)
   Genes: rpj:N234_11265

2. L-ribulose-5-phosphate 4-epimerase (rxn04082_c), EC 5.1.3.4
   L-ribulose-5-phosphate ⇌ D-Xylulose5-phosphate  (cytosol)
   Genes: myr:MYRA21_3191

3. UTP:alpha-D-glucose-1-phosphate uridylyltransferase (rxn00213_c), EC 2.7.7.9
   UTP + Glucose-1-phosphate → PPi + UDP-glucose  (cytosol)